AGORA 1.03 Lactobacillus sakei subsp. sakei 23K: Transport, extracellular
Organism: Lactobacillus sakei subsp. sakei 23K
135 reactions and 87 genes.

1. 1,2 diacylglycerol transport (extracellular to cytoplasm, n-C18:0)
   1,2-Diacyl-sn-glycerol (dioctadecanoyl, n-C18:0) [extracellular space] => 1,2-Diacyl-sn-glycerol (dioctadecanoyl, n-C18:0) [cytosol]

2. 1,3-propanediol transporter via diffusion
   Propane-1,3-diol [extracellular space] <=> Propane-1,3-diol [cytosol]

3. Acetaldehyde Reversible Transport
   acetaldehyde [extracellular space] <=> acetaldehyde [cytosol]

4. N-Acetyl-D-glucosamine transport via PEP:Pyr PTS
   N-acetyl-D-glucosamine [extracellular space] + Phosphoenolpyruvate [cytosol] => N-acetyl-D-glucosamine 6-phosphate(2-) [cytosol] + pyruvate [cytosol]
   Genes: (314315.21.peg.58 or 314315.21.peg.1171) and 314315.21.peg.1433 and 314315.21.peg.1432 and (314315.21.peg.58 or 314315.21.peg.1171)

5. N-acetylneuraminic acid uptake via ABC transporter
   N-acetylneuraminate [extracellular space] + ATP [cytosol] + H2O [cytosol] => N-acetylneuraminate [cytosol] + ADP [cytosol] + H+ [cytosol] + phosphate [cytosol]

6. R acetoin diffusion
   (R)-Acetoin [extracellular space] <=> (R)-Acetoin [cytosol]

7. Acetate Reversible Transport via Proton Symport
   acetate [extracellular space] + H+ [extracellular space] <=> acetate [cytosol] + H+ [cytosol]

8. Transport of S-adenosyl-L-homocysteine, secretion
   S-Adenosyl-L-homocysteine [cytosol] => S-Adenosyl-L-homocysteine [extracellular space]

9. L-alanyl-L-aspartate transport via ABC system
   L-alanyl-L-aspartate [extracellular space] + ATP [cytosol] + H2O [cytosol] => ADP [cytosol] + L-alanyl-L-aspartate [cytosol] + H+ [cytosol] + phosphate [cytosol]
   Genes: 314315.21.peg.687 or (314315.21.peg.541 or 314315.21.peg.684) or 314315.21.peg.688 or 314315.21.peg.686

10. L-alanyl-L-glutamine transport via ABC system
   L-alanyl-L-glutamine [extracellular space] + ATP [cytosol] + H2O [cytosol] => ADP [cytosol] + L-alanyl-L-glutamine [cytosol] + H+ [cytosol] + phosphate [cytosol]
   Genes: 314315.21.peg.687 or (314315.21.peg.541 or 314315.21.peg.684) or 314315.21.peg.688 or 314315.21.peg.686

11. L-alanyl-L-glutamate transport via ABC system
   L-alanyl-L-glutamate [extracellular space] + ATP [cytosol] + H2O [cytosol] => ADP [cytosol] + L-alanyl-L-glutamate [cytosol] + H+ [cytosol] + phosphate [cytosol]
   Genes: 314315.21.peg.687 or (314315.21.peg.541 or 314315.21.peg.684) or 314315.21.peg.688 or 314315.21.peg.686

12. L-alanylglycine transport via ABC system
   L-alanylglycine [extracellular space] + ATP [cytosol] + H2O [cytosol] => ADP [cytosol] + L-alanylglycine [cytosol] + H+ [cytosol] + phosphate [cytosol]
   Genes: 314315.21.peg.687 or (314315.21.peg.541 or 314315.21.peg.684) or 314315.21.peg.688 or 314315.21.peg.686

13. L-alanyl-L-histidine transport via ABC system
   L-alanyl-L-histidine [extracellular space] + ATP [cytosol] + H2O [cytosol] => ADP [cytosol] + L-alanyl-L-histidine [cytosol] + H+ [cytosol] + phosphate [cytosol]
   Genes: 314315.21.peg.687 or (314315.21.peg.541 or 314315.21.peg.684) or 314315.21.peg.688 or 314315.21.peg.686

14. L-alanyl-L-leucine transport via ABC system
   L-alanyl-L-leucine [extracellular space] + ATP [cytosol] + H2O [cytosol] => ADP [cytosol] + L-alanyl-L-leucine [cytosol] + H+ [cytosol] + phosphate [cytosol]
   Genes: 314315.21.peg.687 or (314315.21.peg.541 or 314315.21.peg.684) or 314315.21.peg.688 or 314315.21.peg.686

15. L-alanyl-L-threonine transport via ABC system
   L-alanyl-L-threonine [extracellular space] + ATP [cytosol] + H2O [cytosol] => ADP [cytosol] + L-alanyl-L-threonine [cytosol] + H+ [cytosol] + phosphate [cytosol]
   Genes: 314315.21.peg.687 or (314315.21.peg.541 or 314315.21.peg.684) or 314315.21.peg.688 or 314315.21.peg.686

16. L-Alanine Reversible Transport via Proton Symport
   L-alanine [extracellular space] + H+ [extracellular space] <=> L-alanine [cytosol] + H+ [cytosol]

17. Allatoin transport in via proton symport
   Allantoin [extracellular space] + H+ [extracellular space] <=> Allantoin [cytosol] + H+ [cytosol]
   Genes: 314315.21.peg.1183 or 314315.21.peg.1184

18. arbutin transport via PEP:Pyr PTS
   Arbutin [extracellular space] + Phosphoenolpyruvate [cytosol] => Arbutin 6-phosphate [cytosol] + pyruvate [cytosol]
   Genes: 314315.21.peg.1433 and 314315.21.peg.1432

19. L-arabinose transport via proton symport
   L-arabinose [extracellular space] + H+ [extracellular space] <=> L-arabinose [cytosol] + H+ [cytosol]
   Genes: 314315.21.peg.1820

20. arsenobetaine transport in via ABC system
   Arsenobetaine [extracellular space] + ATP [cytosol] + H2O [cytosol] => ADP [cytosol] + Arsenobetaine [cytosol] + H+ [cytosol] + phosphate [cytosol]
   Genes: 314315.21.peg.1664 and 314315.21.peg.1666 and 314315.21.peg.1665

21. L-asparagine reversible transport via proton symport
   L-asparagine [extracellular space] + H+ [extracellular space] <=> L-asparagine [cytosol] + H+ [cytosol]

22. L-aspartate reversible transport via proton symport
   L-aspartate(1-) [extracellular space] + H+ [extracellular space] <=> L-aspartate(1-) [cytosol] + H+ [cytosol]

23. Biotin transport via ABC system
   ATP [cytosol] + Biotin [extracellular space] + H2O [cytosol] => ADP [cytosol] + Biotin [cytosol] + H+ [cytosol] + phosphate [cytosol]
   Genes: 314315.21.peg.806

24. Calcium transport via proton antiport, irreversible
   calcium(2+) [extracellular space] + H+ [cytosol] => calcium(2+) [cytosol] + H+ [extracellular space]

25. cadmium transport out via ABC system, EC 3.6.3.3, 3.6.3.46
   ATP [cytosol] + Cadmium [cytosol] + H2O [cytosol] => ADP [cytosol] + Cadmium [extracellular space] + H+ [cytosol] + phosphate [cytosol]
   Genes: 314315.21.peg.944 or 314315.21.peg.1398 or 314315.21.peg.1430 or 314315.21.peg.418

26. cellobiose transport via PEPPyr PTS
   cellobiose [extracellular space] + Phosphoenolpyruvate [cytosol] => 6-Phospho-beta-D-glucosyl-(1,4)-D-glucose [cytosol] + pyruvate [cytosol]
   Genes: 314315.21.peg.346 or ((314315.21.peg.1660 or 314315.21.peg.1427) and 314315.21.peg.1506)

27. L-cysteinylglycine transport via ABC system
   ATP [cytosol] + L-cysteinylglycine [extracellular space] + H2O [cytosol] => ADP [cytosol] + L-cysteinylglycine [cytosol] + H+ [cytosol] + phosphate [cytosol]
   Genes: 314315.21.peg.687 or (314315.21.peg.541 or 314315.21.peg.684) or 314315.21.peg.688 or 314315.21.peg.686

28. choline transport via ABC system
   ATP [cytosol] + Choline [extracellular space] + H2O [cytosol] => ADP [cytosol] + Choline [cytosol] + H+ [cytosol] + phosphate [cytosol]
   Genes: 314315.21.peg.600 and 314315.21.peg.599 and 314315.21.peg.602 and 314315.21.peg.601

29. choline transport via proton symport, reversible
   Choline [extracellular space] + H+ [extracellular space] <=> Choline [cytosol] + H+ [cytosol]
   Genes: 314315.21.peg.260

30. Choline ABC transport
   ATP [cytosol] + Choline sulfate [extracellular space] + H2O [cytosol] => ADP [cytosol] + Choline sulfate [cytosol] + H+ [cytosol] + phosphate [cytosol]
   Genes: 314315.21.peg.600 and 314315.21.peg.599 and 314315.21.peg.602 and 314315.21.peg.601

31. CO2 Transporter via Diffusion
   CO2 [extracellular space] <=> CO2 [cytosol]

32. cobalt transport in/out via permease (no H+)
   Co2+ [cytosol] <=> Co2+ [extracellular space]
   Genes: 314315.21.peg.469 or 314315.21.peg.36

33. L-carnitine transport via ABC system
   ATP [cytosol] + L-Carnitine [extracellular space] + H2O [cytosol] => ADP [cytosol] + L-Carnitine [cytosol] + H+ [cytosol] + phosphate [cytosol]
   Genes: 314315.21.peg.600 and 314315.21.peg.599 and 314315.21.peg.602 and 314315.21.peg.601

34. cytosine transport in via proton symport
   cytosine [extracellular space] + H+ [extracellular space] => cytosine [cytosol] + H+ [cytosol]
   Genes: 314315.21.peg.1183 or 314315.21.peg.1184

35. Crotono-betaine ABC transport
   ATP [cytosol] + crotonobetaine [extracellular space] + H2O [cytosol] => ADP [cytosol] + crotonobetaine [cytosol] + H+ [cytosol] + phosphate [cytosol]
   Genes: 314315.21.peg.1664 and 314315.21.peg.1666 and 314315.21.peg.1665

36. L-cysteine reversible transport via proton symport
   L-cysteine [extracellular space] + H+ [extracellular space] <=> L-cysteine [cytosol] + H+ [cytosol]

37. diacetyl transport out via proton antiport
   Diacetyl [cytosol] + H+ [extracellular space] => Diacetyl [extracellular space] + H+ [cytosol]

38. Fatty acid (dodecanoate) transport via facilitated irreversible diffusion
   laurate [extracellular space] <=> laurate [cytosol]

39. Deoxyribose transport via ABC system
   ATP [cytosol] + 2-deoxy-D-ribose [extracellular space] + H2O [cytosol] => ADP [cytosol] + 2-deoxy-D-ribose [cytosol] + H+ [cytosol] + phosphate [cytosol]
   Genes: 314315.21.peg.193

40. D-Lactate Transport via Proton Symport
   H+ [extracellular space] + (R)-lactate [extracellular space] <=> H+ [cytosol] + (R)-lactate [cytosol]

41. Ethanol Reversible Transport
   ethanol [extracellular space] <=> ethanol [cytosol]

42. iron (II) transport via ABC system
   ATP [cytosol] + Fe2+ [extracellular space] + H2O [cytosol] => ADP [cytosol] + Fe2+ [cytosol] + H+ [cytosol] + phosphate [cytosol]

43. iron (III) transport via ABC system, EC 3.6.3.30
   ATP [cytosol] + Fe3+ [extracellular space] + H2O [cytosol] => ADP [cytosol] + Fe3+ [cytosol] + H+ [cytosol] + phosphate [cytosol]

44. Folate transport via proton simport
   Folate [extracellular space] + H+ [extracellular space] <=> Folate [cytosol] + H+ [cytosol]

45. formate transport in via proton symport
   Formate [extracellular space] + H+ [extracellular space] <=> Formate [cytosol] + H+ [cytosol]

46. D-fructose transport via PEP:Pyr PTS
   D-Fructose [extracellular space] + Phosphoenolpyruvate [cytosol] => D-Fructose 1-phosphate [cytosol] + pyruvate [cytosol]
   Genes: 314315.21.peg.1433 and 314315.21.peg.1432 and 314315.21.peg.1024 and 314315.21.peg.1024 and 314315.21.peg.1024

47. Galactitol transport via PEP:Pyr PTS
   galactitol [extracellular space] + Phosphoenolpyruvate [cytosol] => Galactitol 1-phosphate [cytosol] + pyruvate [cytosol]
   Genes: 314315.21.peg.1433 and 314315.21.peg.1432

48. D-Galactose Transport via Proton Symport
   D-Galactose [extracellular space] + 2 H+ [extracellular space] <=> D-Galactose [cytosol] + 2 H+ [cytosol]
   Genes: 314315.21.peg.1820

49. D-glucosamine transport via PEP:Pyr PTS
   D-Glucosamine [extracellular space] + Phosphoenolpyruvate [cytosol] => D-Glucosamine 6-phosphate [cytosol] + pyruvate [cytosol]
   Genes: 314315.21.peg.1433 and 314315.21.peg.1432

50. gbbtn[c] ABC transport
   ATP [cytosol] + gamma-butyrobetaine [extracellular space] + H2O [cytosol] => ADP [cytosol] + gamma-butyrobetaine [cytosol] + H+ [cytosol] + phosphate [cytosol]
   Genes: 314315.21.peg.1664 and 314315.21.peg.1666 and 314315.21.peg.1665

51. D-gluconate transport via proton symport, reversible
   D-gluconate [extracellular space] + H+ [extracellular space] <=> D-gluconate [cytosol] + H+ [cytosol]
   Genes: 314315.21.peg.294

52. D-glucose transport via ABC system, EC 3.6.3.17
   ATP [cytosol] + D-glucose [extracellular space] + H2O [cytosol] => ADP [cytosol] + D-glucose [cytosol] + H+ [cytosol] + phosphate [cytosol]

53. D-glucose transport via PEP:Pyr PTS
   D-glucose [extracellular space] + Phosphoenolpyruvate [cytosol] => D-Glucose 6-phosphate [cytosol] + pyruvate [cytosol]
   Genes: 314315.21.peg.1433 and 314315.21.peg.1432

54. L-glutamine transport via ABC system, EC 3.6.3.21
   ATP [cytosol] + L-glutamine [extracellular space] + H2O [cytosol] => ADP [cytosol] + L-glutamine [cytosol] + H+ [cytosol] + phosphate [cytosol]
   Genes: 314315.21.peg.1465

55. L-glutamate transport via proton symport, reversible
   L-glutamate(1-) [extracellular space] + H+ [extracellular space] <=> L-glutamate(1-) [cytosol] + H+ [cytosol]
   Genes: 314315.21.peg.441

56. Glycyl-L-asparagine transport via ABC system
   ATP [cytosol] + Glycyl-L-asparagine [extracellular space] + H2O [cytosol] => ADP [cytosol] + Glycyl-L-asparagine [cytosol] + H+ [cytosol] + phosphate [cytosol]
   Genes: 314315.21.peg.687 or (314315.21.peg.541 or 314315.21.peg.684) or 314315.21.peg.688 or 314315.21.peg.686

57. Glycyl-L-aspartate transport via ABC system
   ATP [cytosol] + Glycyl-L-aspartate [extracellular space] + H2O [cytosol] => ADP [cytosol] + Glycyl-L-aspartate [cytosol] + H+ [cytosol] + phosphate [cytosol]
   Genes: 314315.21.peg.687 or (314315.21.peg.541 or 314315.21.peg.684) or 314315.21.peg.688 or 314315.21.peg.686

58. Glycine betaine transport via ABC system
   ATP [cytosol] + glycine betaine [extracellular space] + H2O [cytosol] => ADP [cytosol] + glycine betaine [cytosol] + H+ [cytosol] + phosphate [cytosol]
   Genes: 314315.21.peg.1830 or (314315.21.peg.1664 and 314315.21.peg.1666 and 314315.21.peg.1665) or 314315.21.peg.1666 or 314315.21.peg.1829

59. Gly-Cys ABC transporter
   ATP [cytosol] + Gly-Cys [extracellular space] + H2O [cytosol] => ADP [cytosol] + Gly-Cys [cytosol] + H+ [cytosol] + phosphate [cytosol]
   Genes: 314315.21.peg.687 or (314315.21.peg.541 or 314315.21.peg.684) or 314315.21.peg.688 or 314315.21.peg.686

60. Glycerol Transport via Channel
   Glycerol [cytosol] <=> Glycerol [extracellular space]
   Genes: 314315.21.peg.1143 or 314315.21.peg.634 or 314315.21.peg.770

61. Glycyl-L-glutamine transport via ABC system
   ATP [cytosol] + Glycyl-L-glutamine [extracellular space] + H2O [cytosol] => ADP [cytosol] + Glycyl-L-glutamine [cytosol] + H+ [cytosol] + phosphate [cytosol]
   Genes: 314315.21.peg.687 or (314315.21.peg.541 or 314315.21.peg.684) or 314315.21.peg.688 or 314315.21.peg.686

62. Glycyl-L-glutamate transport via ABC system
   ATP [cytosol] + Glycyl-L-glutamate [extracellular space] + H2O [cytosol] => ADP [cytosol] + Glycyl-L-glutamate [cytosol] + H+ [cytosol] + phosphate [cytosol]
   Genes: 314315.21.peg.687 or (314315.21.peg.541 or 314315.21.peg.684) or 314315.21.peg.688 or 314315.21.peg.686

63. Transport of Glycylleucine by the Apical Pept1 Amino Acid Transporters
   Glycylleucine [extracellular space] + H+ [extracellular space] => Glycylleucine [cytosol] + H+ [cytosol]
   Genes: 314315.21.peg.687 or (314315.21.peg.541 or 314315.21.peg.684) or 314315.21.peg.688 or 314315.21.peg.686

64. Glycyl-L-methionine transport via ABC system
   ATP [cytosol] + Glycyl-L-methionine [extracellular space] + H2O [cytosol] => ADP [cytosol] + Glycyl-L-methionine [cytosol] + H+ [cytosol] + phosphate [cytosol]
   Genes: 314315.21.peg.687 or (314315.21.peg.541 or 314315.21.peg.684) or 314315.21.peg.688 or 314315.21.peg.686

65. Glycyl-L-phenylalanine transport via ABC system
   ATP [cytosol] + Glycylphenylalanine [extracellular space] + H2O [cytosol] => ADP [cytosol] + Glycylphenylalanine [cytosol] + H+ [cytosol] + phosphate [cytosol]
   Genes: 314315.21.peg.687 or (314315.21.peg.541 or 314315.21.peg.684) or 314315.21.peg.688 or 314315.21.peg.686

66. Glycyl-L-proline transport via ABC system
   ATP [cytosol] + Glycylproline [extracellular space] + H2O [cytosol] => ADP [cytosol] + Glycylproline [cytosol] + H+ [cytosol] + phosphate [cytosol]
   Genes: 314315.21.peg.687 or (314315.21.peg.541 or 314315.21.peg.684) or 314315.21.peg.688 or 314315.21.peg.686

67. Glycyl-L-tyrosine transport via ABC system
   ATP [cytosol] + Glycyl-L-tyrosine [extracellular space] + H2O [cytosol] => ADP [cytosol] + Glycyl-L-tyrosine [cytosol] + H+ [cytosol] + phosphate [cytosol]
   Genes: 314315.21.peg.687 or (314315.21.peg.541 or 314315.21.peg.684) or 314315.21.peg.688 or 314315.21.peg.686

68. Glycine Reversible Transport via Proton Symport
   Glycine [extracellular space] + H+ [extracellular space] <=> Glycine [cytosol] + H+ [cytosol]

69. H2O Transport via Diffusion
   H2O [extracellular space] <=> H2O [cytosol]

70. Fatty Acid Transport via Diffusion
   Hexadecanoate (n-C16:0) [extracellular space] <=> Hexadecanoate (n-C16:0) [cytosol]

71. Mercury (Hg+2) ABC transporter
   ATP [cytosol] + H2O [cytosol] + Hg2+ [cytosol] => ADP [cytosol] + H+ [cytosol] + Hg2+ [extracellular space] + phosphate [cytosol]
   Genes: 314315.21.peg.944 or 314315.21.peg.1398 or 314315.21.peg.1430 or 314315.21.peg.418

72. L-histidine reversible transport via proton symport
   H+ [extracellular space] + L-histidine [extracellular space] <=> H+ [cytosol] + L-histidine [cytosol]

73. Hypoxanthine Transport
   Hypoxanthine [extracellular space] <=> Hypoxanthine [cytosol]
   Genes: 314315.21.peg.84 or 314315.21.peg.1640 or 314315.21.peg.63

74. L-isoleucine reversible transport via proton symport
   H+ [extracellular space] + L-isoleucine [extracellular space] <=> H+ [cytosol] + L-isoleucine [cytosol]

75. potassium transport via uniport reversible (facilitated diffusion)
   potassium [extracellular space] <=> potassium [cytosol]
   Genes: 314315.21.peg.404

76. L-leucine reversible transport via proton symport
   H+ [extracellular space] + L-leucine [extracellular space] <=> H+ [cytosol] + L-leucine [cytosol]

77. L-lysine reversible transport via proton symport
   H+ [extracellular space] + L-lysinium(1+) [extracellular space] <=> H+ [cytosol] + L-lysinium(1+) [cytosol]
   Genes: 314315.21.peg.1782

78. L-Lactate Reversible Transport via Proton Symport
   H+ [extracellular space] + (S)-lactate [extracellular space] <=> H+ [cytosol] + (S)-lactate [cytosol]

79. maltose transport via PEP:Pyr PTS
   Maltose [extracellular space] + Phosphoenolpyruvate [cytosol] => Maltose 6-phosphate [cytosol] + pyruvate [cytosol]
   Genes: 314315.21.peg.1433 and 314315.21.peg.1432

80. mannotriose transport via ABC transporter
   ATP [cytosol] + H2O [cytosol] + mannotriose (beta-1,4) [extracellular space] => ADP [cytosol] + H+ [cytosol] + mannotriose (beta-1,4) [cytosol] + phosphate [cytosol]

81. D-mannose transport via PEP:Pyr PTS
   D-Mannose [extracellular space] + Phosphoenolpyruvate [cytosol] => D-Mannose 6-phosphate [cytosol] + pyruvate [cytosol]
   Genes: 314315.21.peg.444 or (314315.21.peg.1433 and 314315.21.peg.442 and 314315.21.peg.1432 and 314315.21.peg.443 and 314315.21.peg.442)

82. melibiose transport via ABC system (import)
   ATP [cytosol] + H2O [cytosol] + Melibiose [extracellular space] => ADP [cytosol] + H+ [cytosol] + Melibiose [cytosol] + phosphate [cytosol]

83. L-methionyl-L-alanine transport via ABC system
   ATP [cytosol] + H2O [cytosol] + L-methionyl-L-alanine [extracellular space] => ADP [cytosol] + H+ [cytosol] + L-methionyl-L-alanine [cytosol] + phosphate [cytosol]
   Genes: 314315.21.peg.687 or (314315.21.peg.541 or 314315.21.peg.684) or 314315.21.peg.688 or 314315.21.peg.686

84. D-methionine transport via ABC system
   ATP [cytosol] + H2O [cytosol] + D-Methionine [extracellular space] => ADP [cytosol] + H+ [cytosol] + D-Methionine [cytosol] + phosphate [cytosol]
   Genes: 314315.21.peg.1087 and 314315.21.peg.1088

85. L-methionine S-oxide transport via ABC system
   ATP [cytosol] + H2O [cytosol] + L-Methionine Sulfoxide [extracellular space] => ADP [cytosol] + H+ [cytosol] + L-Methionine Sulfoxide [cytosol] + phosphate [cytosol]
   Genes: 314315.21.peg.1087 and 314315.21.peg.1088

86. L-methionine-S-oxide reductase, reversible
   L-Methionine Sulfoxide + Reduced thioredoxin <=> H2O + L-methionine + Oxidized thioredoxin  (cytosol)
   Genes: 314315.21.peg.843

87. L-methionine R-oxide transport via ABC system
   ATP [cytosol] + H2O [cytosol] + L-methionine-R-sulfoxide [extracellular space] => ADP [cytosol] + H+ [cytosol] + L-methionine-R-sulfoxide [cytosol] + phosphate [cytosol]
   Genes: 314315.21.peg.1087 and 314315.21.peg.1088

88. L-methionine transport via ABC system
   ATP [cytosol] + H2O [cytosol] + L-methionine [extracellular space] => ADP [cytosol] + H+ [cytosol] + L-methionine [cytosol] + phosphate [cytosol]
   Genes: 314315.21.peg.1087 and 314315.21.peg.1088

89. Menaquinone secretion (menaquinone 7)
   Menaquinone 7 [extracellular space] => Menaquinone 7 [cytosol]

90. mannitol transport via PEP:Pyr PTS
   D-Mannitol [extracellular space] + Phosphoenolpyruvate [cytosol] => D-Mannitol 1-phosphate [cytosol] + pyruvate [cytosol]
   Genes: 314315.21.peg.1433 and 314315.21.peg.1432

91. manganese transport via ABC system, EC 3.6.3.35
   ATP [cytosol] + H2O [cytosol] + Mn2+ [extracellular space] => ADP [cytosol] + H+ [cytosol] + Mn2+ [cytosol] + phosphate [cytosol]
   Genes: 314315.21.peg.172 and 314315.21.peg.174 and 314315.21.peg.173

92. manganese transport in via proton symport
   H+ [extracellular space] + Mn2+ [extracellular space] => H+ [cytosol] + Mn2+ [cytosol]
   Genes: 314315.21.peg.241 or 314315.21.peg.1669

93. Uptake of Nicotinic Acid
   Nicotinate [extracellular space] => Nicotinate [cytosol]

94. Sodium Proton Antiporter (H:Na Is 1:1)
   H+ [extracellular space] + Sodium [cytosol] <=> H+ [cytosol] + Sodium [extracellular space]
   Genes: ((314315.21.peg.229 or 314315.21.peg.228 or 314315.21.peg.1307 or 314315.21.peg.1617)) or (314315.21.peg.229 or 314315.21.peg.228 or 314315.21.peg.1307 or 314315.21.peg.1617)

95. Transport of Ammonium ion
   Ammonium [extracellular space] <=> Ammonium [cytosol]

96. O2 Transport (Diffusion)
   O2 [extracellular space] <=> O2 [cytosol]

97. Fatty Acid Transport via Diffusion
   octadecanoate (n-C18:0) [extracellular space] <=> octadecanoate (n-C18:0) [cytosol]

98. Lead (Pb+2) ABC transporter
   ATP [cytosol] + H2O [cytosol] + Lead [cytosol] => ADP [cytosol] + H+ [cytosol] + Lead [extracellular space] + phosphate [cytosol]
   Genes: 314315.21.peg.944 or 314315.21.peg.1398 or 314315.21.peg.1430 or 314315.21.peg.418

99. L-phenylalanine reversible transport via proton symport
   H+ [extracellular space] + L-phenylalanine [extracellular space] <=> H+ [cytosol] + L-phenylalanine [cytosol]

100. phosphate transport via ABC system, EC 3.6.3.27
   ATP [cytosol] + H2O [cytosol] + phosphate [extracellular space] => ADP [cytosol] + H+ [cytosol] + 2 phosphate [cytosol]
   Genes: (314315.21.peg.496 or 314315.21.peg.497) and 314315.21.peg.494 and 314315.21.peg.495 and (314315.21.peg.1742 or 314315.21.peg.493)

101. Pantothenate sodium symporter
   Sodium [extracellular space] + (R)-Pantothenate [extracellular space] => Sodium [cytosol] + (R)-Pantothenate [cytosol]

102. L-proline transport via ABC system
   ATP [cytosol] + H2O [cytosol] + L-proline [extracellular space] => ADP [cytosol] + H+ [cytosol] + phosphate [cytosol] + L-proline [cytosol]
   Genes: 314315.21.peg.1830 or 314315.21.peg.1829

103. Putrescine-ABC transport, EC 3.6.3.31
   ATP [cytosol] + H2O [cytosol] + Putrescine [extracellular space] => ADP [cytosol] + H+ [cytosol] + phosphate [cytosol] + Putrescine [cytosol]
   Genes: 314315.21.peg.1334 and 314315.21.peg.1332 and 314315.21.peg.1333 and 314315.21.peg.1331

104. Transport of Pyridoxal
   Pyridoxal [extracellular space] <=> Pyridoxal [cytosol]

105. Ubiquinone-8 uptake via ABC transporter
   ATP [cytosol] + H2O [cytosol] + Ubiquinone-8 [extracellular space] => ADP [cytosol] + H+ [cytosol] + phosphate [cytosol] + Ubiquinone-8 [cytosol]

106. riboflavin transport in via proton symport reversible
   H+ [extracellular space] + Riboflavin [extracellular space] <=> H+ [cytosol] + Riboflavin [cytosol]
   Genes: 314315.21.peg.998

107. salicin transport via PEP:Pyr PTS
   Phosphoenolpyruvate [cytosol] + Salicin [extracellular space] => pyruvate [cytosol] + Salicin 6-phosphate [cytosol]
   Genes: 314315.21.peg.1433 and 314315.21.peg.1432

108. D sorbitol transport via PEPPyr PTS
   Phosphoenolpyruvate [cytosol] + D-glucitol [extracellular space] => pyruvate [cytosol] + D-Sorbitol 6-phosphate [cytosol]
   Genes: 314315.21.peg.1433 and 314315.21.peg.1432

109. L-serine reversible transport via proton symport
   H+ [extracellular space] + L-serine [extracellular space] <=> H+ [cytosol] + L-serine [cytosol]
   Genes: 314315.21.peg.152

110. Siroheme transport via ABC system
   ATP [cytosol] + H2O [cytosol] + Siroheme [extracellular space] => ADP [cytosol] + H+ [cytosol] + phosphate [cytosol] + Siroheme [cytosol]

111. sulfate transport in via proton symport
   H+ [extracellular space] + sulfate [extracellular space] <=> H+ [cytosol] + sulfate [cytosol]

112. spermidine transport via ABC system, EC 3.6.3.31
   ATP [cytosol] + H2O [cytosol] + Spermidine [extracellular space] => ADP [cytosol] + H+ [cytosol] + phosphate [cytosol] + Spermidine [cytosol]
   Genes: 314315.21.peg.1334 and 314315.21.peg.1332 and 314315.21.peg.1333 and 314315.21.peg.1331

113. succinate transport via proton symport
   H+ [extracellular space] + Succinate [extracellular space] <=> H+ [cytosol] + Succinate [cytosol]

114. sucrose transport via PEP:Pyr PTS
   Phosphoenolpyruvate [cytosol] + Sucrose [extracellular space] => pyruvate [cytosol] + Sucrose 6-phosphate [cytosol]
   Genes: 314315.21.peg.1433 and 314315.21.peg.1432 and 314315.21.peg.1757 and 314315.21.peg.1757

115. Thiamine Transport in via Proton Antiport
   H+ [cytosol] + Thiamin [extracellular space] <=> H+ [extracellular space] + Thiamin [cytosol]
   Genes: 314315.21.peg.1183 or 314315.21.peg.1184

116. L-threonine reversible transport via proton symport
   H+ [extracellular space] + L-threonine [extracellular space] <=> H+ [cytosol] + L-threonine [cytosol]

117. trehalose transport via PEP:Pyr PTS, EC 2.7.1.69
   Phosphoenolpyruvate [cytosol] + Trehalose [extracellular space] => pyruvate [cytosol] + alpha,alpha-Trehalose 6-phosphate [cytosol]
   Genes: 314315.21.peg.1433 and 314315.21.peg.1173 and 314315.21.peg.1432 and 314315.21.peg.1173

118. L-tryptophan reversible transport via proton symport
   H+ [extracellular space] + L-tryptophan [extracellular space] <=> H+ [cytosol] + L-tryptophan [cytosol]

119. Tetradecanoate (Transport)
   tetradecanoate (n-C14:0) [extracellular space] <=> tetradecanoate (n-C14:0) [cytosol]

120. L-tyrosine reversible transport via proton symport
   H+ [extracellular space] + L-tyrosine [extracellular space] <=> H+ [cytosol] + L-tyrosine [cytosol]

121. uracil transport in via proton symport
   H+ [extracellular space] + uracil [extracellular space] => H+ [cytosol] + uracil [cytosol]
   Genes: 314315.21.peg.926 or (314315.21.peg.1183 or 314315.21.peg.1184)

122. L-valine reversible transport via proton symport
   H+ [extracellular space] + L-valine [extracellular space] <=> H+ [cytosol] + L-valine [cytosol]

123. xanthine transport in via proton symport
   H+ [extracellular space] + Xanthine [extracellular space] => H+ [cytosol] + Xanthine [cytosol]
   Genes: 314315.21.peg.13

124. D-Xylose Reversible Transport
   aldehydo-D-xylose [extracellular space] <=> aldehydo-D-xylose [cytosol]
   Genes: 314315.21.peg.1820

125. zinc transport via ABC system, EC 3.6.3.5
   ATP [cytosol] + H2O [cytosol] + Zinc [extracellular space] => ADP [cytosol] + H+ [cytosol] + phosphate [cytosol] + Zinc [cytosol]
   Genes: (314315.21.peg.545 or 314315.21.peg.278) and 314315.21.peg.277 and 314315.21.peg.279

126. Major Facilitator (Mfs) Tcdb:2.A.18.6.3
   L-glutamate(1-) [extracellular space] + Sodium [extracellular space] => L-glutamate(1-) [cytosol] + Sodium [cytosol]
   Genes: 314315.21.peg.441

127. Major Facilitator(MFS) TCDB:2.A.1.14.6
   Chloride [extracellular space] <=> Chloride [cytosol]
   Genes: 314315.21.peg.1597 or 314315.21.peg.1598

128. Copper transport via ABC system, EC 3.6.3.4
   ATP [cytosol] + Cu2+ [extracellular space] + H2O [cytosol] => ADP [cytosol] + Cu2+ [cytosol] + H+ [cytosol] + phosphate [cytosol]
   Genes: 314315.21.peg.944 or 314315.21.peg.1398 or 314315.21.peg.1430 or 314315.21.peg.418

129. Copper export via ATPase, EC 3.6.3, 3.6.3.4
   ATP [cytosol] + Cu2+ [cytosol] + H2O [cytosol] => ADP [cytosol] + Cu2+ [extracellular space] + H+ [cytosol] + phosphate [cytosol]
   Genes: 314315.21.peg.944 or 314315.21.peg.1398 or 314315.21.peg.1430 or 314315.21.peg.418

130. magnesium transport via ABC system, EC 3.6.3.2
   ATP [cytosol] + H2O [cytosol] + magnesium [extracellular space] => ADP [cytosol] + H+ [cytosol] + magnesium [cytosol] + phosphate [cytosol]

131. magnesium transport in/out via permease (no H+)
   magnesium [cytosol] <=> magnesium [extracellular space]
   Genes: 314315.21.peg.469 or 314315.21.peg.36

132. ornithine transport via diffusion (extracellular to periplasm)
   Ornithine [extracellular space] <=> Ornithine [cytosol]

133. Y+Lat2 Utilized Transport
   L-argininium(1+) [extracellular space] + Ornithine [cytosol] <=> L-argininium(1+) [cytosol] + Ornithine [extracellular space]
   Genes: 314315.21.peg.92 or 314315.21.peg.370 or 314315.21.peg.368

134. D-ribose transport out via ABC system
   ATP [cytosol] + H2O [cytosol] + D-ribose [cytosol] => ADP [cytosol] + H+ [cytosol] + phosphate [cytosol] + D-ribose [extracellular space]
   Genes: 314315.21.peg.193

135. D-ribose transport via ABC system, EC 3.6.3.17
   ATP [cytosol] + H2O [cytosol] + D-ribose [extracellular space] => ADP [cytosol] + H+ [cytosol] + phosphate [cytosol] + D-ribose [cytosol]
   Genes: 314315.21.peg.192 or (314315.21.peg.193)